Pinene, camphor and geraniol degradation - Ralstonia pseudosolanacearum FQY_4
KEGG pathway rse00907
Organism: Ralstonia pseudosolanacearum FQY_4 (Prokaryotes > Bacteria > Betaproteobacteria > Ralstonia)
Projected from a reference pathway through KEGG orthologs, so not all of it need apply to this organism.
Class: Metabolism > Metabolism of terpenoids and polyketides

Reactions:
3-Hydroxy-3-(4-methylpent-3-en-1-yl)glutaryl-CoA => 7-Methyl-3-oxo-6-octenoyl-CoA. 3-Hydroxy-3-(4-methylpent-3-en-1-yl)glutaryl-CoA <=> 7-Methyl-3-oxo-6-octenoyl-CoA + Acetate (R08090, EC 4.1.3.4). Catalysed by hydroxymethylglutaryl-CoA lyase: F504_277.
7-Methyl-3-oxo-6-octenoyl-CoA => 5-Methylhex-4-enoyl-CoA. 7-Methyl-3-oxo-6-octenoyl-CoA + CoA <=> 5-Methylhex-4-enoyl-CoA + Acetyl-CoA (R08091, EC 2.3.1.16). Catalysed by acetyl-CoA acyltransferase: F504_503.
(2E)-5-Methylhexa-2,4-dienoyl-CoA => 3-Hydroxy-5-methylhex-4-enoyl-CoA. (2E)-5-Methylhexa-2,4-dienoyl-CoA + H2O <=> 3-Hydroxy-5-methylhex-4-enoyl-CoA (R08093, EC 4.2.1.17). Catalysed by enoyl-CoA hydratase: F504_2800.
5-Methyl-3-oxo-4-hexenoyl-CoA => 3-Methylcrotonyl-CoA. 5-Methyl-3-oxo-4-hexenoyl-CoA + CoA <=> 3-Methylcrotonyl-CoA + Acetyl-CoA (R08095, EC 2.3.1.16). Catalysed by acetyl-CoA acyltransferase: F504_503.
cis-2-Methyl-5-isopropylhexa-2,5-dienoyl-CoA => 3-Hydroxy-2,6-dimethyl-5-methylene-heptanoyl-CoA. cis-2-Methyl-5-isopropylhexa-2,5-dienoyl-CoA + H2O <=> 3-Hydroxy-2,6-dimethyl-5-methylene-heptanoyl-CoA (R06411, EC 4.2.1.17). Catalysed by enoyl-CoA hydratase: F504_2800.
trans-2-Methyl-5-isopropylhexa-2,5-dienoyl-CoA => 3-Hydroxy-2,6-dimethyl-5-methylene-heptanoyl-CoA. trans-2-Methyl-5-isopropylhexa-2,5-dienoyl-CoA + H2O <=> 3-Hydroxy-2,6-dimethyl-5-methylene-heptanoyl-CoA (R06412, EC 4.2.1.17). Catalysed by enoyl-CoA hydratase: F504_2800.
